KBase model GCF_000092985.1: Inositol phosphate metabolism
Organism: Nocardiopsis dassonvillei subsp. dassonvillei DSM 43111
3 reactions and 3 genes.
The model file names no subsystems; reactions are grouped by the subsystem or pathway that their identifiers have in BiGG, VMH, KEGG or MetaCyc, so a group may be only a fragment of its pathway.

1. 1D-myo-Inositol 1-phosphate phosphohydrolase (rxn00881_c0), EC 3.1.3.25
   H2O + Inositol 1-phosphate -> Phosphate + L-Inositol  (cytosol)
   Genes: NDAS_RS14230

2. myo-Inositol-1-phosphate synthase (rxn00609_c0)
   Inositol 1-phosphate <-> D-glucose-6-phosphate  (cytosol)
   Genes: NDAS_RS23930 and NDAS_RS11495

3. 1D-myo-Inositol 4-phosphate phosphohydrolase (rxn00882_c0), EC 3.1.3.25
   H2O + Inositol 4-phosphate -> Phosphate + L-Inositol  (cytosol)
   Genes: NDAS_RS14230